AGORA 1.03 Streptococcus gallolyticus subsp. gallolyticus ATCC 43143: Propanoate metabolism
Organism: Streptococcus gallolyticus subsp. gallolyticus ATCC 43143
8 reactions and 10 genes.

1. 2-Hydroxybutyrate:NAD+ Oxidoreductase, EC 1.1.1.27
   2-Hydroxybutyrate + Nicotinamide adenine dinucleotide ⇌ 2-Oxobutanoate + proton + Nicotinamide adenine dinucleotide - reduced  (cytosol)
   Genes: g.3836.peg.141 or g.3836.peg.599 or g.3836.peg.1770

2. 2-Oxobutanoate formate lyase, EC 2.3.1, 2.3.1.54
   2-Oxobutanoate + Coenzyme A → Formate + Propanoyl-CoA  (cytosol)
   Genes: g.3836.peg.1266

3. Phosphate acetyltransferase, EC 2.3.1.222, 2.3.1.8
   hydrogenphosphate + Propanoyl-CoA → Coenzyme A + Propanoyl phosphate  (cytosol)
   Genes: g.3836.peg.5

4. Propionate kinase, EC 2.7.2.15
   ADP + Propanoyl phosphate ⇌ ATP + propionate  (cytosol)
   Genes: g.3836.peg.2305

5. S 2 Methyl 3 oxopropanoyl CoA pyruvate carboxyltransferase
   (S)-methylmalonyl-CoA(5-) + pyruvate ⇌ Oxaloacetate + Propanoyl-CoA  (cytosol)
   Genes: g.3836.peg.410

6. Malonyl CoA pyruvate carboxytransferase
   Malonyl-CoA + pyruvate ⇌ Acetyl-CoA + Oxaloacetate  (cytosol)
   Genes: g.3836.peg.410

7. Acetoacetyl Coenzyme A:Acetate Coa-Transferase, EC 6.2.1.16
   acetoacetate + ATP + Coenzyme A → Acetoacetyl-CoA + AMP + Diphosphate  (cytosol)
   Genes: (g.3836.peg.1491 or g.3836.peg.1673) and unknown gene

8. 3-Oxopropanoate:NADP+ oxidoreductase (decarboxylating, CoA-acetylating)
   Coenzyme A + 3-oxopropanoate + Nicotinamide adenine dinucleotide phosphate ⇌ proton + Malonyl-CoA + Nicotinamide adenine dinucleotide phosphate - reduced  (cytosol)
   Genes: g.3836.peg.13

Genes: g.3836.peg.141, g.3836.peg.599, g.3836.peg.1770, g.3836.peg.1491, g.3836.peg.1673, g.3836.peg.410, g.3836.peg.13, g.3836.peg.1266, g.3836.peg.2305, g.3836.peg.5